One subsystem of AGORA2 Streptococcus pneumoniae SPN1041, a genome-scale metabolic model of Streptococcus pneumoniae SPN1041, version 2.01: 23 reactions and 17 genes.

1. 4-amino-4-deoxychorismate synthase, EC 2.6.1.85
   chorismate + L-glutamine → 4-amino-4-deoxychorismate + L-glutamate  (cytosol)
   Genes: 869310.3.373_22.peg or 869310.3.612_21.peg

2. 4-aminobenzoate synthase, EC 4.1.3.38
   4-amino-4-deoxychorismate → 4-Aminobenzoate + proton + Pyruvate  (cytosol)
   Genes: 869310.3.373_22.peg

3. dihydropteroate synthase, EC 2.5.1.15
   2-Amino-4-hydroxy-6-hydroxymethyl-7,8-dihydropteridine + 4-Aminobenzoate → Dihydropteroate + Water  (cytosol)
   Genes: SPN1041_RS00795

4. dihydrofolate synthase, EC 6.3.2.12
   ATP + Dihydropteroate + L-glutamate → ADP + 7,8-Dihydrofolate + proton + hydrogenphosphate  (cytosol)
   Genes: 869310.3.159_11_19.peg or 869310.3.68_11_19.peg

5. dihydrofolate reductase, EC 1.5.1.3
   7,8-Dihydrofolate + Nicotinamide adenine dinucleotide phosphate ⇌ Folate + Nicotinamide adenine dinucleotide phosphate - reduced  (cytosol)
   Genes: SPN1041_RS06500

6. Dihydrofolate Reductase, EC 1.5.1.3
   7,8-Dihydrofolate + proton + Nicotinamide adenine dinucleotide phosphate - reduced ⇌ Nicotinamide adenine dinucleotide phosphate + 5,6,7,8-Tetrahydrofolate  (cytosol)
   Genes: 869310.3.1299_12.peg

7. TetrahydrofolateL-glutamate gamma-ligase (ADP-forming), EC 6.3.2.17
   ATP + L-glutamate + 5,6,7,8-Tetrahydrofolate → ADP + proton + hydrogenphosphate + Tetrahydrofolyl-[Glu](2)  (cytosol)
   Genes: 869310.3.159_11_19.peg or 869310.3.68_11_19.peg

8. Formate-Tetrahydrofolate Ligase, EC 6.3.2.17
   ATP + Formate + 5,6,7,8-Tetrahydrofolate → 10-Formyltetrahydrofolate + ADP + hydrogenphosphate  (cytosol)
   Genes: SPN1041_RS03790

9. Folylpolyglutamate Synthetase (10Fthf), EC 6.3.2.17
   10-Formyltetrahydrofolate + ATP + 4 L-glutamate → 10-formyltetrahydrofolate-[Glu](5) + ADP + 3 Water + proton + hydrogenphosphate  (cytosol)
   Genes: (SPN1041_RS00345 or SPN1041_RS00800) and (SPN1041_RS00345 or SPN1041_RS00800)

10. Methenyltetrahydrofolate Cyclohydrolase, EC 3.5.4.9
   Water + 5,10-Methenyltetrahydrofolate ⇌ 10-Formyltetrahydrofolate + proton  (cytosol)
   Genes: SPN1041_RS03790 or (SPN1041_RS01115 and SPN1041_RS01115)

11. dihydropteroate synthase, EC 2.5.1.15
   2-Amino-4-hydroxy-6-hydroxymethyl-7,8-dihydropteridine diphosphate + 4-Aminobenzoate → Dihydropteroate + Diphosphate  (cytosol)
   Genes: 869310.3.158.peg

12. Meso-diaminopimelate D-dehydrogenase, EC 1.4.1.16
   meso-2,6-Diaminoheptanedioate + Water + Nicotinamide adenine dinucleotide phosphate ⇌ proton + L-2-Amino-6-oxopimelate + Nicotinamide adenine dinucleotide phosphate - reduced + Ammonium  (cytosol)
   Genes: 869310.3.942.peg

13. Dihydroneopterin triphosphate pyrophosphatase, EC 3.6.1.-
   7,8-dihydroneopterin 3-triphosphate(4-) + Water → Dihydroneopterin monophosphate + proton + Diphosphate  (cytosol)

14. Dihydroneopterin monophosphate dephosphorylase, EC 3.6.1.-
   Dihydroneopterin monophosphate + Water → Dihydroneopterin + hydrogenphosphate  (cytosol)

15. dihydroneopterin aldolase, EC 4.1.2.25
   Dihydroneopterin → 2-Amino-4-hydroxy-6-hydroxymethyl-7,8-dihydropteridine + glycolaldehyde  (cytosol)
   Genes: 869310.3.161_7.peg

16. 2-amino-4-hydroxy-6-hydroxymethyldihydropteridine diphosphokinase, EC 2.7.6.3
   2-Amino-4-hydroxy-6-hydroxymethyl-7,8-dihydropteridine + ATP → 2-Amino-4-hydroxy-6-hydroxymethyl-7,8-dihydropteridine diphosphate + AMP + proton  (cytosol)
   Genes: 869310.3.161_7.peg

17. 5-Formethyltetrahydrofolate Cyclo-Ligase, EC 6.3.3.2
   5-formyltetrahydrofolate(2-) + ATP → ADP + 5,10-Methenyltetrahydrofolate + hydrogenphosphate  (cytosol)
   Genes: SPN1041_RS09620

18. Methylenetetrahydrofolate Dehydrogenase (NADP), EC 1.5.1.5
   5,10-Methylenetetrahydrofolate + Nicotinamide adenine dinucleotide phosphate ⇌ 5,10-Methenyltetrahydrofolate + Nicotinamide adenine dinucleotide phosphate - reduced  (cytosol)
   Genes: SPN1041_RS01115 and SPN1041_RS01115

19. methylenetetrahydrofolate reductase NADPH2, EC 1.5.1.20
   5-Methyltetrahydrofolate + Nicotinamide adenine dinucleotide phosphate ⇌ 2 proton + 5,10-Methylenetetrahydrofolate + Nicotinamide adenine dinucleotide phosphate - reduced  (cytosol)
   Genes: SPN1041_RS06930

20. GTP 7, 8-8, 9-Dihydrolase, EC 3.5.4.16
   GTP + Water → Formamidopyrimidine nucleoside triphosphate  (cytosol)
   Genes: SPN1041_RS00805

21. Formamidopyrimidine Nucleoside Triphosphate 7, 8-8, 9-Dihydrolase, EC 3.5.4.16
   Formamidopyrimidine nucleoside triphosphate + Water → 2,5-Diaminopyrimidine nucleoside triphosphate + Formate + proton  (cytosol)
   Genes: SPN1041_RS00805

22. GTP 7, 8-8, 9-Dihydrolase, EC 3.5.4.16
   2,5-Diaminopyrimidine nucleoside triphosphate → 2,5-Diamino-6-(5-triphosphoryl-3,4-trihydroxy-2-oxopentyl)- amino-4-oxopyrimidine  (cytosol)
   Genes: SPN1041_RS00805

23. 2-Amino-4-Hydroxy-6- (Erythro-1, 2, 3-Trihydroxypropyl) Dihydropteridine Triphosphate 7, 8-8, 9-Dihydrolase, EC 3.5.4.16
   7,8-dihydroneopterin 3-triphosphate(4-) + Water → 2,5-Diamino-6-(5-triphosphoryl-3,4-trihydroxy-2-oxopentyl)- amino-4-oxopyrimidine  (cytosol)
   Genes: SPN1041_RS00805

Subsystem: Folate metabolism